Mycolic acid biosynthesis - Rhodococcus erythropolis PR4
KEGG pathway rer00074
Organism: Rhodococcus erythropolis PR4 (Prokaryotes > Bacteria > Actinomycetota > Rhodococcus)
Genes are placed on KEGG's reference pathway by orthology. The organism may not use every step.
Class: Metabolism > Lipid metabolism

Meromycolic acid biosynthesis, initiation and elongation FAS II (KasA) (module M00885, complete in this genome)
Step 1: Acetyl-CoA => Malonyl-CoA. ATP + Acetyl-CoA + HCO3- <=> ADP + Orthophosphate + Malonyl-CoA (R00742, EC 6.4.1.2). Catalysed by acetyl-CoA/propionyl-CoA/long-chain acyl-CoA carboxylase, biotin carboxylase, biotin carboxyl carrier protein: accA (RER_21210); acetyl-CoA/propionyl-CoA carboxylase carboxyl transferase subunit: RER_36750.
Step 2: Malonyl-CoA + Acyl-carrier protein => Malonyl-[acyl-carrier protein]. Malonyl-CoA + Acyl-carrier protein <=> CoA + Malonyl-[acyl-carrier protein] (R01626, EC 2.3.1.39, 2.3.1.-). Catalysed by [acyl-carrier-protein] S-malonyltransferase: fabD (RER_36720); fatty acid synthase, bacteria type: fas1 (RER_38730).
Step 3: Long-chain acyl-CoA + Malonyl-[acyl-carrier protein] => Long-chain 3-oxoacyl-[acyl-carrier protein]. Long-chain acyl-CoA + Malonyl-[acyl-carrier protein] <=> Long-chain 3-oxoacyl-[acyl-carrier protein] + CoA + CO2 (R13257, EC 2.3.1.301). Catalysed by mycobacterial beta-ketoacyl-[acyl-carrier protein] synthase III: fabH (RER_11360).
Step 4: From the product of step 2: Long-chain acyl-[acyl-carrier protein] + Malonyl-[acyl-carrier protein] => Long-chain 3-oxoacyl-[acyl-carrier protein]. Long-chain acyl-[acyl-carrier protein] + Malonyl-[acyl-carrier protein] <=> Long-chain 3-oxoacyl-[acyl-carrier protein] + CO2 + Acyl-carrier protein (R13258, EC 2.3.1.293). Catalysed by meromycolic acid 3-oxoacyl-[acyl-carrier protein] synthase I: fabF (RER_36740).
Step 5: Long-chain 3-oxoacyl-[acyl-carrier protein] => Long-chain (3R)-3-hydroxyacyl-[acyl-carrier protein]. Long-chain (3R)-3-hydroxyacyl-[acyl-carrier protein] + NADP+ <=> Long-chain 3-oxoacyl-[acyl-carrier protein] + NADPH + H+ (R13259, EC 1.1.1.-). Catalysed by meromycolic acid 3-oxoacyl-[acyl-carrier protein] reductase: fabG (RER_30740), fabG (RER_pREC1-00530).
Step 6: Long-chain (3R)-3-hydroxyacyl-[acyl-carrier protein] => Long-chain trans-2-enoyl-[acyl-carrier protein]. Long-chain (3R)-3-hydroxyacyl-[acyl-carrier protein] <=> Long-chain trans-2-enoyl-[acyl-carrier protein] + H2O (R13260, EC 4.2.1.-). Catalysed by meromycolic acid (3R)-3-hydroxyacyl-[acyl-carrier protein] dehydratase HadA: hadA (RER_17130); meromycolic acid (3R)-3-hydroxyacyl-[acyl-carrier protein] dehydratase HadB: hadB (RER_17140).
Step 7: Long-chain trans-2-enoyl-[acyl-carrier protein] => Long-chain acyl-[acyl-carrier protein]. Long-chain acyl-[acyl-carrier protein] + NAD+ <=> Long-chain trans-2-enoyl-[acyl-carrier protein] + NADH + H+ (R13261, EC 1.3.1.118). Catalysed by meromycolic acid enoyl-[acyl-carrier protein] reductase: fabI (RER_30750).
Step 8: From the product of step 2: Very-long-chain acyl-[acyl-carrier protein] + Malonyl-[acyl-carrier protein] => Very-long-chain 3-oxoacyl-[acyl-carrier protein]. Very-long-chain acyl-[acyl-carrier protein] + Malonyl-[acyl-carrier protein] <=> Very-long-chain 3-oxoacyl-[acyl-carrier protein] + CO2 + Acyl-carrier protein (R13262, EC 2.3.1.293). Catalysed by meromycolic acid 3-oxoacyl-[acyl-carrier protein] synthase I: fabF.
Step 9: Very-long-chain 3-oxoacyl-[acyl-carrier protein] => Very-long-chain (3R)-3-hydroxyacyl-[acyl-carrier protein]. Very-long-chain (3R)-3-hydroxyacyl-[acyl-carrier protein] + NADP+ <=> Very-long-chain 3-oxoacyl-[acyl-carrier protein] + NADPH + H+ (R13263, EC 1.1.1.-). Catalysed by meromycolic acid 3-oxoacyl-[acyl-carrier protein] reductase: fabG.
Step 10: Very-long-chain (3R)-3-hydroxyacyl-[acyl-carrier protein] => Very-long-chain trans-2-enoyl-[acyl-carrier protein]. Very-long-chain (3R)-3-hydroxyacyl-[acyl-carrier protein] <=> Very-long-chain trans-2-enoyl-[acyl-carrier protein] + H2O (R13264, EC 4.2.1.-). Catalysed by meromycolic acid (3R)-3-hydroxyacyl-[acyl-carrier protein] dehydratase HadA: hadA; meromycolic acid (3R)-3-hydroxyacyl-[acyl-carrier protein] dehydratase HadB: hadB.
Step 11: Very-long-chain trans-2-enoyl-[acyl-carrier protein] => Very-long-chain acyl-[acyl-carrier protein]. Very-long-chain acyl-[acyl-carrier protein] + NAD+ <=> Very-long-chain trans-2-enoyl-[acyl-carrier protein] + NADH + H+ (R13265, EC 1.3.1.118). Catalysed by meromycolic acid enoyl-[acyl-carrier protein] reductase: fabI.
Step 12: From the product of step 2: Ultra-long-chain mono-unsaturated acyl-[acyl-carrier protein] + Malonyl-[acyl-carrier protein] => Ultra-long-chain mono-unsaturated 3-oxo-fatty acyl-[acyl-carrier protein]. Ultra-long-chain mono-unsaturated acyl-[acyl-carrier protein] + Malonyl-[acyl-carrier protein] <=> Ultra-long-chain mono-unsaturated 3-oxo-fatty acyl-[acyl-carrier protein] + CO2 + Acyl-carrier protein (R13266, EC 2.3.1.293). Catalysed by meromycolic acid 3-oxoacyl-[acyl-carrier protein] synthase I: fabF.
Step 13: Ultra-long-chain mono-unsaturated 3-oxo-fatty acyl-[acyl-carrier protein] => Ultra-long-chain mono-unsaturated (3R)-3-hydroxyacyl-[acyl-carrier protein]. Ultra-long-chain mono-unsaturated (3R)-3-hydroxyacyl-[acyl-carrier protein] + NADP+ <=> Ultra-long-chain mono-unsaturated 3-oxo-fatty acyl-[acyl-carrier protein] + NADPH + H+ (R13267, EC 1.1.1.-). Catalysed by meromycolic acid 3-oxoacyl-[acyl-carrier protein] reductase: fabG.
Step 14: Ultra-long-chain mono-unsaturated (3R)-3-hydroxyacyl-[acyl-carrier protein] => Ultra-long-chain mono-unsaturated trans-2-enoyl-[acyl-carrier protein]. Ultra-long-chain mono-unsaturated (3R)-3-hydroxyacyl-[acyl-carrier protein] <=> Ultra-long-chain mono-unsaturated trans-2-enoyl-[acyl-carrier protein] + H2O (R13268, EC 4.2.1.-). Catalysed by meromycolic acid (3R)-3-hydroxyacyl-[acyl-carrier protein] dehydratase HadA: hadA; meromycolic acid (3R)-3-hydroxyacyl-[acyl-carrier protein] dehydratase HadB: hadB.
Step 15: Ultra-long-chain mono-unsaturated trans-2-enoyl-[acyl-carrier protein] => Ultra-long-chain mono-unsaturated acyl-[acyl-carrier protein]. Ultra-long-chain mono-unsaturated acyl-[acyl-carrier protein] + NAD+ <=> Ultra-long-chain mono-unsaturated trans-2-enoyl-[acyl-carrier protein] + NADH + H+ (R13269, EC 1.3.1.118). Catalysed by meromycolic acid enoyl-[acyl-carrier protein] reductase: fabI.

Meromycolic acid biosynthesis, initiation and elongation FAS II (KasA and KasB) (module M00886, partly present)
Step 1: Acetyl-CoA => Malonyl-CoA. Reaction R00742 (accA, RER_36750), as in step 1 of module M00885.
Step 2: Malonyl-CoA + Acyl-carrier protein => Malonyl-[acyl-carrier protein]. Reaction R01626 (fabD, fas1), as in step 2 of module M00885.
Step 3: Long-chain acyl-CoA + Malonyl-[acyl-carrier protein] => Long-chain 3-oxoacyl-[acyl-carrier protein]. Reaction R13257 (fabH), as in step 3 of module M00885.
Step 4: From the product of step 2: Long-chain acyl-[acyl-carrier protein] + Malonyl-[acyl-carrier protein] => Long-chain 3-oxoacyl-[acyl-carrier protein]. Reaction R13258 (fabF), as in step 4 of module M00885.
Step 5: Long-chain 3-oxoacyl-[acyl-carrier protein] => Long-chain (3R)-3-hydroxyacyl-[acyl-carrier protein]. Reaction R13259 (fabG), as in step 5 of module M00885.
Step 6: Long-chain (3R)-3-hydroxyacyl-[acyl-carrier protein] => Long-chain trans-2-enoyl-[acyl-carrier protein]. Reaction R13260 (hadA, hadB), as in step 6 of module M00885.
Step 7: Long-chain trans-2-enoyl-[acyl-carrier protein] => Long-chain acyl-[acyl-carrier protein]. Reaction R13261 (fabI), as in step 7 of module M00885.
Step 8: From the product of step 2: Very-long-chain acyl-[acyl-carrier protein] + Malonyl-[acyl-carrier protein] => Very-long-chain 3-oxoacyl-[acyl-carrier protein]. Reaction R13262 (fabF), as in step 8 of module M00885.
Step 9: Very-long-chain 3-oxoacyl-[acyl-carrier protein] => Very-long-chain (3R)-3-hydroxyacyl-[acyl-carrier protein]. Reaction R13263 (fabG), as in step 9 of module M00885.
Step 10: Very-long-chain (3R)-3-hydroxyacyl-[acyl-carrier protein] => Very-long-chain trans-2-enoyl-[acyl-carrier protein]. Reaction R13264 (hadA, hadB), as in step 10 of module M00885.
Step 11: Very-long-chain trans-2-enoyl-[acyl-carrier protein] => Very-long-chain acyl-[acyl-carrier protein]. Reaction R13265 (fabI), as in step 11 of module M00885.
Step 12: From the product of step 2: Ultra-long-chain mono-unsaturated acyl-[acyl-carrier protein] + Malonyl-[acyl-carrier protein] => Ultra-long-chain mono-unsaturated 3-oxo-fatty acyl-[acyl-carrier protein]. Reaction R13266 (fabF), as in step 12 of module M00885.
Step 13: Ultra-long-chain mono-unsaturated 3-oxo-fatty acyl-[acyl-carrier protein] => Ultra-long-chain mono-unsaturated (3R)-3-hydroxyacyl-[acyl-carrier protein]. Reaction R13267 (fabG), as in step 13 of module M00885.
Step 14: Ultra-long-chain mono-unsaturated (3R)-3-hydroxyacyl-[acyl-carrier protein] => Ultra-long-chain mono-unsaturated trans-2-enoyl-[acyl-carrier protein]. Reaction R13268 (hadA, hadB), as in step 14 of module M00885.
Step 15: Ultra-long-chain mono-unsaturated trans-2-enoyl-[acyl-carrier protein] => Ultra-long-chain mono-unsaturated acyl-[acyl-carrier protein]. Reaction R13269 (fabI), as in step 15 of module M00885.
Step 16: From the product of step 2: Ultra-long-chain di-unsaturated acyl-[acyl-carrier protein] + Malonyl-[acyl-carrier protein] => Ultra-long-chain di-unsaturated 3-oxo-fatty acyl-[acyl-carrier protein]. Reaction R13270. No gene is listed for this step.
Step 17: Ultra-long-chain di-unsaturated 3-oxo-fatty acyl-[acyl-carrier protein] => Ultra-long-chain di-unsaturated (3R)-3-hydroxyacyl-[acyl-carrier protein]. Ultra-long-chain di-unsaturated (3R)-3-hydroxyacyl-[acyl-carrier protein] + NADP+ <=> Ultra-long-chain di-unsaturated 3-oxo-fatty acyl-[acyl-carrier protein] + NADPH + H+ (R13271, EC 1.1.1.-). Catalysed by meromycolic acid 3-oxoacyl-[acyl-carrier protein] reductase: fabG.
Step 18: Ultra-long-chain di-unsaturated (3R)-3-hydroxyacyl-[acyl-carrier protein] => Ultra-long-chain di-unsaturated trans-2-enoyl-[acyl-carrier protein]. Ultra-long-chain di-unsaturated (3R)-3-hydroxyacyl-[acyl-carrier protein] <=> Ultra-long-chain di-unsaturated trans-2-enoyl-[acyl-carrier protein] + H2O (R13272, EC 4.2.1.-). Catalysed by meromycolic acid (3R)-3-hydroxyacyl-[acyl-carrier protein] dehydratase HadB: hadB.
Step 19: Ultra-long-chain di-unsaturated trans-2-enoyl-[acyl-carrier protein] => Ultra-long-chain di-unsaturated acyl-[acyl-carrier protein]. Ultra-long-chain di-unsaturated acyl-[acyl-carrier protein] + NAD+ <=> Ultra-long-chain di-unsaturated trans-2-enoyl-[acyl-carrier protein] + NADH + H+ (R13273, EC 1.3.1.118). Catalysed by meromycolic acid enoyl-[acyl-carrier protein] reductase: fabI.

Mycolic acid biosynthesis, meromycolic acid + alpha-carboxyacyl-CoA + trehalose => TMM => TDM/mAGP/GMM (module M00887, partly present)
Step 1: Very-long-chain acyl-CoA => Very-long-chain alpha-carboxyacyl-CoA. ATP + Very-long-chain acyl-CoA + HCO3- <=> ADP + Orthophosphate + Very-long-chain alpha-carboxyacyl-CoA (R13256, EC 6.4.1.-). Catalysed by acetyl-CoA/propionyl-CoA/long-chain acyl-CoA carboxylase, biotin carboxylase, biotin carboxyl carrier protein: accA; long-chain acyl-CoA carboxylase carboxyl transferase subunit: accD (RER_02220); propionyl-CoA/long-chain acyl-CoA carboxylase carboxyl transferase subunit: pccB (RER_21310).
Step 2: New starting compound: Meromycolic acid => Meromycoloyl-[acp Pks13]. ATP + Meromycolic acid + Acyl-carrier protein <=> AMP + Diphosphate + Meromycoloyl-[acp Pks13] (R13274, EC 6.2.1.-). Catalysed by fatty acyl-AMP ligase FadD32: fadD32 (RER_02200).
Step 3: Meromycoloyl-[acp Pks13] + Very-long-chain alpha-carboxyacyl-CoA + alpha,alpha-Trehalose => Trehalose mycolic-beta-ketoester. Meromycoloyl-[acp] + Very-long-chain alpha-carboxyacyl-CoA + alpha,alpha-Trehalose <=> Trehalose mycolic-beta-ketoester + CoA + CO2 + Acyl-carrier protein (R13275). Catalysed by polyketide synthase 13: pks13 (RER_02210).
Step 4: Trehalose mycolic-beta-ketoester => Trehalose monomycolate. Trehalose monomycolate + NADP+ <=> Trehalose mycolic-beta-ketoester + NADPH + H+ (R13276). Catalysed by mycolic acid reductase: RER_38590.
Step 5: Trehalose monomycolate => Trehalose dimycolate. 2 Trehalose monomycolate <=> alpha,alpha-Trehalose + Trehalose dimycolate (R13277, EC 2.3.1.122). Catalysed by diacylglycerol O-acyltransferase / trehalose O-mycolyltransferase / mycolyltransferase Ag85: RER_02160, RER_36350, RER_54170.
Step 6: From the product of step 4: Trehalose monomycolate => mAGP. Trehalose monomycolate + AGP <=> alpha,alpha-Trehalose + mAGP (R13278, EC 2.3.1.-). Catalysed by diacylglycerol O-acyltransferase / trehalose O-mycolyltransferase / mycolyltransferase Ag85: RER_02160, RER_36350, RER_54170.
Step 7: From the product of step 4: Trehalose monomycolate + D-Glucose => Glucose monomycolate. Trehalose monomycolate + D-Glucose <=> alpha,alpha-Trehalose + Glucose monomycolate (R13280, EC 2.3.1.-). Catalysed by diacylglycerol O-acyltransferase / trehalose O-mycolyltransferase / mycolyltransferase Ag85: RER_02160, RER_36350, RER_54170.

Further reactions
  Apo-[acyl-carrier protein] => Acyl-carrier protein. CoA + Apo-[acyl-carrier protein] <=> Adenosine 3',5'-bisphosphate + Acyl-carrier protein (R01625, EC 2.7.8.7). Catalysed by holo-[acyl-carrier protein] synthase: acpS (RER_38720), RER_43070; enterobactin synthetase component D / holo-[acyl-carrier protein] synthase: RER_26380.

Other genes on the map
  acpM (RER_36730): acyl carrier protein [K02078]
  desA1 (RER_47900): probable acyl-[acyl-carrier-protein] desaturase DesA1 [K03921; EC 1.14.19.2, 1.14.19.11, 1.14.19.26]

Modules complete in this genome
  Meromycolic acid biosynthesis, initiation and elongation FAS II (KasA) (M00885)
